One carbon pool by folate - Burkholderia sp. PAMC 26561
KEGG pathway bum00670
Organism: Burkholderia sp. PAMC 26561 (Prokaryotes > Bacteria > Betaproteobacteria > Burkholderia)
Genes are placed on KEGG's reference pathway by orthology. The organism may not use every step.
Class: Metabolism > Metabolism of cofactors and vitamins

Betaine biosynthesis, choline => betaine (module M00555, complete in this genome)
(1) Choline => Betaine aldehyde. Choline + Acceptor <=> Betaine aldehyde + Reduced acceptor (R01025, EC 1.1.99.1). Catalysed by choline dehydrogenase: AXG89_19725.
(2) Betaine aldehyde => Betaine. Betaine aldehyde + NAD+ + H2O <=> Betaine + NADH + 2 H+ (R02565, EC 1.2.1.8). Catalysed by betaine-aldehyde dehydrogenase: AXG89_19730. Alternatively: Betaine aldehyde + NADP+ + H2O <=> Betaine + NADPH + 2 H+ (R02566, EC 1.2.1.8). Catalysed by betaine-aldehyde dehydrogenase: AXG89_19730.

C1-unit interconversion, prokaryotes (module M00140, partly present)
(1) Tetrahydrofolate <=> 5,10-Methylenetetrahydrofolate. 5,10-Methylenetetrahydrofolate + Glycine + H2O <=> Tetrahydrofolate + L-Serine (R00945, EC 2.1.2.1). Catalysed by glycine hydroxymethyltransferase: glyA (AXG89_02995), glyA (AXG89_19750).
(2) 5,10-Methylenetetrahydrofolate <=> 5,10-Methenyltetrahydrofolate. 5,10-Methylenetetrahydrofolate + NADP+ <=> 5,10-Methenyltetrahydrofolate + NADPH (R01220, EC 1.5.1.5). Catalysed by methylenetetrahydrofolate dehydrogenase (NADP+) / methenyltetrahydrofolate cyclohydrolase: AXG89_11285.
(3) 5,10-Methenyltetrahydrofolate <=> 10-Formyltetrahydrofolate. 5,10-Methenyltetrahydrofolate + H2O <=> 10-Formyltetrahydrofolate + H+ (R01655, EC 3.5.4.9). Catalysed by methylenetetrahydrofolate dehydrogenase (NADP+) / methenyltetrahydrofolate cyclohydrolase: AXG89_11285.
(4) 10-Formyltetrahydrofolate <=> Tetrahydrofolate. Reaction R00943. No gene is listed for this step.

Methionine degradation (module M00035, partly present)
(1) L-Methionine => S-Adenosyl-L-methionine. Orthophosphate + Diphosphate + S-Adenosyl-L-methionine <=> ATP + L-Methionine + H2O (R00177, EC 2.5.1.6). Catalysed by S-adenosylmethionine synthetase: AXG89_06240.
(2) S-Adenosyl-L-methionine => S-Adenosyl-L-homocysteine. Reaction R04858. No gene is listed for this step.
(3) S-Adenosyl-L-homocysteine => L-Homocysteine. S-Adenosyl-L-homocysteine + H2O <=> Adenosine + L-Homocysteine (R00192, EC 3.13.2.1). Catalysed by adenosylhomocysteinase: AXG89_05145.
(4) L-Serine + L-Homocysteine => L-Cystathionine. Reaction R01290. No gene is listed for this step.

Further reactions
  5-Methyltetrahydrofolate <=> Tetrahydrofolate. 5-Methyltetrahydrofolate + L-Homocysteine <=> Tetrahydrofolate + L-Methionine (R00946, EC 2.1.1.13). Catalysed by 5-methyltetrahydrofolate--homocysteine methyltransferase: AXG89_06825, AXG89_06830.
  Tetrahydrofolate <=> 5,10-Methylenetetrahydrofolate. [Protein]-S8-aminomethyldihydrolipoyllysine + Tetrahydrofolate <=> Dihydrolipoylprotein + 5,10-Methylenetetrahydrofolate + Ammonia (R04125, EC 2.1.2.10). Catalysed by glycine cleavage system T protein (aminomethyltransferase): AXG89_05460.
  5,10-Methylenetetrahydrofolate <=> Dihydrofolate. dUMP + 5,10-Methylenetetrahydrofolate <=> Dihydrofolate + dTMP (R02101, EC 2.1.1.45). Catalysed by thymidylate synthase: AXG89_01300.
  Dihydrofolate <=> Tetrahydrofolate. Tetrahydrofolate + NAD+ <=> Dihydrofolate + NADH + H+ (R00936, EC 1.5.1.3). Catalysed by dihydrofolate reductase: AXG89_01320.
  Dihydrofolate <=> Tetrahydrofolate. Tetrahydrofolate + NADP+ <=> Dihydrofolate + NADPH + H+ (R00939, EC 1.5.1.3). Catalysed by dihydrofolate reductase: AXG89_01320.
  5,10-Methylenetetrahydrofolate => 5-Methyltetrahydrofolate. 5-Methyltetrahydrofolate + NAD+ <=> 5,10-Methylenetetrahydrofolate + NADH + H+ (R07168, EC 1.5.1.54). Catalysed by methylenetetrahydrofolate reductase (NADH): AXG89_05135.
  5,10-Methenyltetrahydrofolate => Folinic acid. Folinic acid <=> 5,10-Methenyltetrahydrofolate + H2O (R02300, EC 2.1.2.10). Catalysed by glycine cleavage system T protein (aminomethyltransferase): AXG89_05460.
  Folinic acid => 5,10-Methenyltetrahydrofolate. ATP + Folinic acid + H+ <=> ADP + Orthophosphate + 5,10-Methenyltetrahydrofolate (R02301, EC 6.3.3.2). Catalysed by 5-formyltetrahydrofolate cyclo-ligase: AXG89_05065.
  5,10-Methenyltetrahydrofolate => Tetrahydrofolate. 5'-Phosphoribosylglycinamide + 5,10-Methenyltetrahydrofolate + H2O <=> 5'-Phosphoribosyl-N-formylglycinamide + Tetrahydrofolate (R04326, EC 2.1.2.2). Catalysed by phosphoribosylglycinamide formyltransferase 1: AXG89_09345.
  10-Formyltetrahydrofolate => Tetrahydrofolate. 10-Formyltetrahydrofolate + H2O <=> Formate + Tetrahydrofolate (R00944, EC 3.5.1.10). Catalysed by formyltetrahydrofolate deformylase: purU (AXG89_07410), AXG89_19800.
  10-Formyltetrahydrofolate <=> Tetrahydrofolate. 10-Formyltetrahydrofolate + 5'-Phosphoribosylglycinamide <=> Tetrahydrofolate + 5'-Phosphoribosyl-N-formylglycinamide (R04325, EC 2.1.2.2). Catalysed by phosphoribosylglycinamide formyltransferase 1: AXG89_09345.
  10-Formyltetrahydrofolate <=> Tetrahydrofolate. 10-Formyltetrahydrofolate + 1-(5'-Phosphoribosyl)-5-amino-4-imidazolecarboxamide <=> Tetrahydrofolate + 1-(5'-Phosphoribosyl)-5-formamido-4-imidazolecarboxamide (R04560, EC 2.1.2.3). Catalysed by phosphoribosylaminoimidazolecarboxamide formyltransferase / IMP cyclohydrolase: purH (AXG89_08095).
  Folate => Tetrahydrofolate. Tetrahydrofolate + 2 NAD+ <=> Folate + 2 NADH + 2 H+ (R00937, EC 1.5.1.3). Catalysed by dihydrofolate reductase: AXG89_01320.
  Folate => Tetrahydrofolate. Tetrahydrofolate + 2 NADP+ <=> Folate + 2 NADPH + 2 H+ (R00940, EC 1.5.1.3). Catalysed by dihydrofolate reductase: AXG89_01320.
  Folate <=> Dihydrofolate. Dihydrofolate + NAD+ <=> Folate + NADH + H+ (R02235, EC 1.5.1.3). Catalysed by dihydrofolate reductase: AXG89_01320.
  Folate <=> Dihydrofolate. Dihydrofolate + NADP+ <=> Folate + NADPH + H+ (R02236, EC 1.5.1.3). Catalysed by dihydrofolate reductase: AXG89_01320.

Other genes on the map
  AXG89_05470: glycine dehydrogenase (aminomethyl-transferring) [K00281; EC 1.4.4.2]
  AXG89_37595: glycine dehydrogenase [K00282; EC 1.4.4.2]
  AXG89_37590: glycine dehydrogenase [K00283; EC 1.4.4.2]
  AXG89_11310: dihydrolipoamide dehydrogenase [K00382; EC 1.8.1.4]
  AXG89_14830: dihydrolipoamide dehydrogenase [K00382; EC 1.8.1.4]
  AXG89_17475: dihydrolipoamide dehydrogenase [K00382; EC 1.8.1.4]
  AXG89_05465: glycine cleavage system protein H [K02437]

Modules complete in this genome
  Tetrahydrofolate biosynthesis, GTP => THF (M00126)
  Betaine biosynthesis, choline => betaine (M00555)
  Glycine cleavage system (M00621)
